beta-Alanine metabolism in Prevotella copri 1 (metagenomic species pangenome msp_0041)
Subsystem of Gut microbiome atlas model msp_0041, a genome-scale metabolic model of Prevotella copri 1 (metagenomic species pangenome msp_0041). It holds 8 reactions.
The model file names no subsystems; reactions are grouped by the subsystem or pathway that their identifiers have in BiGG, VMH, KEGG or MetaCyc, so a group may be only a fragment of its pathway.

- L-Aspartate + H+ -> CO2 + beta-Alanine in the cytosol. L-Aspartate 1-carboxy-lyase (EC 4.1.1.11, 4.1.1.15), no gene assigned.
- ATP + L-Lysine + beta-Alanine -> PPi + AMP + beta-Alanyl-L-lysine in the cytosol. L-Lysine:beta-alanine ligase (AMP-forming) (EC 6.3.2.11), no gene assigned.
- ATP + L-Arginine + beta-Alanine -> PPi + AMP + beta-Alanyl-L-arginine in the cytosol. L-Arginine:beta-alanine ligase (AMP-forming) (EC 6.3.2.11), no gene assigned.
- ATP + beta-Alanine + Pantoate -> PPi + AMP + PAN in the cytosol. (R)-Pantoate:beta-alanine ligase (AMP-forming) (EC 6.3.2.1), no gene assigned.
- NAD + CoA + 3-Oxopropanoate -> NADH + CO2 + Acetyl-CoA in the cytosol. 3-Oxopropanoate:NAD+ oxidoreductase (decarboxylating, (EC 1.2.1.18, 1.2.1.27), no gene assigned.
- NADP + CoA + 3-Oxopropanoate -> NADPH + CO2 + Acetyl-CoA in the cytosol. 3-Oxopropanoate:NADP+ oxidoreductase (decarboxylating, (EC 1.2.1.18), no gene assigned.
- 3-Hydroxypropanoyl-CoA <-> H2O + Acrylyl-CoA in the cytosol. 3-Hydroxypropionyl-CoA hydro-lyase (EC 4.2.1.17), no gene assigned.
- Acrylyl-CoA + FADH2 -> FAD + Propionyl-CoA in the cytosol. Propanoyl-CoA:(acceptor) 2,3-oxidoreductase (EC 1.3.99.3), no gene assigned.